bin90.mdl (vicru93/Community-scale-metabolic-modelling-in-AD): D-Alanine metabolism
Organism: an organism or community that the file does not name
3 reactions and 4 genes.
The model file names no subsystems; reactions are grouped by the subsystem or pathway that their identifiers have in BiGG, VMH, KEGG or MetaCyc, so a group may be only a fragment of its pathway.

1. alanine racemase (rxn00283_c0), EC 5.1.1.1
   L-Alanine <-> D-Alanine  (cytosol)
   Genes: bin90.fa_assembly.RAST.CDS.1072_mRNA and bin90.fa_assembly.RAST.CDS.1072
   Rhea 20252; KEGG R00401; MetaNetX MNXR95693

2. D-AlanineD-Alanine ligase (ADP-forming) (rxn00851_c0), EC 6.3.2.4
   ATP + 2 D-Alanine -> ADP + Phosphate + H+ + Ala-Ala  (cytosol)
   Genes: bin90.fa_assembly.RAST.CDS.1186_mRNA and bin90.fa_assembly.RAST.CDS.1186
   Rhea 11227; KEGG R01150; MetaNetX MNXR95678

3. D-Alanine:2-oxoglutarate aminotransferase (rxn00849_c0), EC 2.6.1.21
   2-Oxoglutarate + D-Alanine -> Pyruvate + D-Glutamate  (cytosol)
   Rhea 15872; KEGG R01148; MetaNetX MNXR95696

Genes: bin90.fa_assembly.RAST.CDS.1072_mRNA, bin90.fa_assembly.RAST.CDS.1072, bin90.fa_assembly.RAST.CDS.1186_mRNA, bin90.fa_assembly.RAST.CDS.1186